One subsystem of Path2Models BMID000000142118, a genome-scale metabolic model of Sinorhizobium meliloti GR4: 11 reactions and 21 genes.
The model assigns no subsystems; reactions are grouped by the KEGG pathway of their KEGG reaction, so a group may be only a fragment of its pathway. Arrows are two-way because the pipeline did not curate directions.

- 2 H(+) + succinate(2-) + NADPH <=> 4-oxobutanoate + H2O + NADP(+) in the intracellular. Succinate-semialdehyde:NADP+ oxidoreductase (EC 1.2.1.16, 1.2.1.79), encoded by C770_RS18575 [C770_GR4pB164] or gabD [C770_GR4pC0380] or gabD [C770_GR4pC1051] or C770_RS24935 [C770_GR4pC1292] or gabD [C770_GR4pD0726] or C770_RS31825 [C770_GR4pD1224]. KEGG R00714.
- 2 H(+) + NADH(2-) + succinate(2-) <=> 4-oxobutanoate + H2O + NAD(+) in the intracellular. Succinate-semialdehyde:NAD+ oxidoreductase (EC 1.2.1.16, 1.2.1.24), encoded by C770_RS18575 [C770_GR4pB164] or gabD [C770_GR4pC0380] or gabD [C770_GR4pC1051] or C770_RS24935 [C770_GR4pC1292] or gabD [C770_GR4pD0726] or C770_RS31825 [C770_GR4pD1224]. KEGG R00713.
- 3,4-dihydroxyphenylethyleneglycol + NAD(+) <=> H(+) + NADH(2-) + 3,4-dihydroxymandelaldehyde in the intracellular. 3,4-dihydroxyphenylethyleneglycol:NAD+ oxidoreductase (EC 1.1.1.1), encoded by C770_GR4Chr1411 or C770_RS22280 [C770_GR4pC0685] or C770_RS24385 [C770_GR4pC1168] or C770_RS32810 [C770_GR4pD1419]. KEGG R04880.
- 4-oxobutanoate + pyruvate <=> 4-hydroxy-2-ketopimelate in the intracellular. 4-hydroxy-2-oxo-heptandioate succinate semialdehyde-lyase (pyruvate-forming) (EC 4.1.2.-, 4.1.2.n4), encoded by C770_GR4Chr0016. KEGG R01645, R01647.
- H(+) + 4-maleylacetoacetate <=> homogentisate + dioxygen in the intracellular. Homogentisate:oxygen 1,2-oxidoreductase (decyclizing) (EC 1.13.11.5), encoded by C770_GR4Chr3069. KEGG R02519.
- CO(2) + homogentisate <=> 3-(4-hydroxyphenyl)pyruvate + dioxygen in the intracellular. 4-Hydroxyphenylpyruvate:oxygen oxidoreductase (hydroxylating,decarboxylating) (EC 1.13.11.27), encoded by C770_GR4Chr3072 or C770_RS26405 [C770_GR4pD0131]. KEGG R02521.
- 2-oxoglutarate + L-tyrosine zwitterion <=> 3-(4-hydroxyphenyl)pyruvate + L-glutamate in the intracellular. L-tyrosine:2-oxoglutarate aminotransferase (EC 2.6.1.1, 2.6.1.5, 2.6.1.57, 2.6.1.9), encoded by C770_GR4Chr2430 or C770_GR4Chr3382 or C770_GR4Chr1056 or C770_GR4Chr2774 or C770_GR4Chr3363 or C770_RS19865 [C770_GR4pC0176] or C770_GR4Chr0315. KEGG R00734.
- H(+) + H2O + dioxygen + L-tyrosine zwitterion <=> H(+) + NH4(+) + 3-(4-hydroxyphenyl)pyruvate + hydrogen peroxide in the intracellular. L-Tyrosine:oxygen oxidoreductase (deaminating) (EC 1.4.3.2), encoded by C770_GR4Chr0315 or C770_GR4Chr1056 or C770_GR4Chr2430 or C770_GR4Chr2774 or C770_GR4Chr3363 or C770_GR4Chr3382 or C770_RS19865 [C770_GR4pC0176]. KEGG R00729.
- pyruvate + L-tyrosine zwitterion <=> 3-(4-hydroxyphenyl)pyruvate + L-alanine zwitterion in the intracellular. L-tyrosine:pyruvate aminotransferase (EC 2.6.1.58), encoded by C770_GR4Chr0315 or C770_GR4Chr1056 or C770_GR4Chr2430 or C770_GR4Chr2774 or C770_GR4Chr3363 or C770_GR4Chr3382 or C770_RS19865 [C770_GR4pC0176]. KEGG R09254.
- H2O + 4-fumarylacetoacetate(2-) <=> H(+) + acetoacetate + fumarate(2-) in the intracellular. 4-fumarylacetoacetate fumarylhydrolase (EC 3.7.1.2), encoded by C770_GR4Chr3068. KEGG R01364.
- H2O + 3-fumarylpyruvate <=> H(+) + pyruvate + fumarate(2-) in the intracellular. 3-fumarylpyruvate fumarylhydrolase (EC 3.7.1.-, 3.7.1.20, 3.7.1.5), encoded by C770_GR4Chr1964. KEGG R01085.

Subsystem: Tyrosine metabolism